Model Exported from COBRA Toolbox (BioSystemsUM/merlinv4_paper): Glycosylphosphatidylinositol (GPI)-anchor biosynthesis
Organism: Toxoplasma gondii ME49
10 reactions and 15 genes.

1. R05916_c (R05916)
   1-Phosphatidyl-D-myo-inositol + UDP-N-acetyl-D-glucosamine <-> (GlcNAc)1(Ino-P)1 + UDP (G10619)  (unknownCompartment1)
   Genes: TGME49_241860 or TGME49_239748 or TGME49_299040 or TGME49_280790 or TGME49_207980 or TGME49_241155 or TGME49_242650
   Note: Included by getKEGGModelForOrganism (using HMMs)

2. R05917
   H2O + (GlcNAc)1(Ino-P)1 <-> Acetate + (GlcN)1(Ino-P)1  (unknownCompartment1)
   Genes: TGME49_258110
   Note: Included by getKEGGModelForOrganism (using HMMs)

3. R05918_c (R05918)
   Palmitoyl-CoA + (GlcN)1(Ino-P)1 <-> CoA + (GlcN)1(Ino(acyl)-P)1  (unknownCompartment1)
   Genes: TGME49_214920
   Note: Included by getKEGGModelForOrganism (using HMMs)

4. R05919_c (R05919)
   (GlcN)1(Ino(acyl)-P)1 + Dolichyl phosphate D-mannose (G10617) <-> (GlcN)1(Ino(acyl)-P)1(Man)1 + Dolichyl phosphate (G10622)  (unknownCompartment1)
   Genes: TGME49_310100 or TGME49_318370
   Note: Included by getKEGGModelForOrganism (using HMMs)

5. R12350
   (GlcN)1(Ino(acyl)-P)1(Man)1 + Dolichyl phosphate D-mannose (G10617) <-> Dolichyl phosphate (G10622) + G13128  (unknownCompartment1)
   Genes: TGME49_270220
   Note: Included by getKEGGModelForOrganism (using HMMs)

6. R05922_c (R05922)
   (GlcN)1(Ino(acyl)-P)1(Man)2(EtN)1(P)1 + Dolichyl phosphate D-mannose (G10617) <-> (GlcN)1(Ino(acyl)-P)1(Man)3(EtN)1(P)1 + Dolichyl phosphate (G10622)  (unknownCompartment1)
   Genes: TGME49_321660
   Note: Included by getKEGGModelForOrganism (using HMMs)

7. R07129
   (GlcN)1(Ino(acyl)-P)1(Man)3(EtN)1(P)1 + Dolichyl phosphate D-mannose (G10617) -> (GlcN)1(Ino(acyl)-P)1(Man)4(EtN)1(P)1 + Dolichyl phosphate (G10622)  (unknownCompartment1)
   Genes: TGME49_321660
   Note: Included by getKEGGModelForOrganism (using HMMs)

8. R08107
   Phosphatidylethanolamine + (GlcN)1(Ino(acyl)-P)1(Man)3(EtN)1(P)1 <-> 1,2-Diacyl-sn-glycerol + (GlcN)1(Ino(acyl)-P)1(Man)3(EtN)2(P)2  (unknownCompartment1)
   Genes: TGME49_224920 or TGME49_286510
   Note: Included by getKEGGModelForOrganism (using HMMs)

9. R05924
   Phosphatidylethanolamine + (GlcN)1(Ino(acyl)-P)1(Man)4(EtN)2(P)2 <-> 1,2-Diacyl-sn-glycerol + (GlcN)1(Ino(acyl)-P)1(Man)4(EtN)3(P)3  (unknownCompartment1)
   Genes: TGME49_224920 or TGME49_286510
   Note: Included by getKEGGModelForOrganism (using HMMs)

10. R12351
   Phosphatidylethanolamine + G13128 <-> 1,2-Diacyl-sn-glycerol + (GlcN)1(Ino(acyl)-P)1(Man)2(EtN)1(P)1  (unknownCompartment1)
   Genes: TGME49_224920
   Note: Included by getKEGGModelForOrganism (using HMMs)

Genes: TGME49_241860, TGME49_239748, TGME49_299040, TGME49_280790, TGME49_207980, TGME49_241155, TGME49_242650, TGME49_258110, TGME49_214920, TGME49_310100, TGME49_318370, TGME49_321660, TGME49_224920, TGME49_286510, TGME49_270220